Prevotella ruminicola (ewi-byte/CowmunityModel): beta-Alanine metabolism
Organism: an organism or community that the file does not name
4 reactions and 3 genes.
The model file names no subsystems; reactions are grouped by the subsystem or pathway that their identifiers have in BiGG, VMH, KEGG or MetaCyc, so a group may be only a fragment of its pathway.

- L-Aspartate + H+ => CO2 + beta-Alanine in the cytosol_0. L aspartate 1 carboxy lyase beta alanine forming (EC 4.1.1.11, 4.1.1.15), encoded by fig|81582.3.peg.1438.
- ATP + beta-Alanine + Pantoate => PPi + AMP + 2 H+ + PAN in the cytosol_0. Pantoate beta alanine ligase AMP forming (EC 6.3.2.1), encoded by fig|81582.3.peg.1437.
- NAD + CoA + 3-Oxopropanoate => NADH + CO2 + Acetyl-CoA in the cytosol_0. 3-Oxopropanoate:NAD+ oxidoreductase (decarboxylating, CoA-acetylating) (EC 1.2.1.18, 1.2.1.27), no gene assigned.
- beta-Alanyl-CoA <=> NH3 + Acrylyl-CoA in the cytosol_0. beta alanyl CoA ammonia lyase acryloyl CoA forming (EC 4.3.1.6), encoded by fig|81582.3.peg.1352.

Genes: fig|81582.3.peg.1438, fig|81582.3.peg.1437, fig|81582.3.peg.1352